Glycolysis / Gluconeogenesis in Marvinbryantia formatexigens DSM 14469
Subsystem of EMBL GEMs Marvinbryantia formatexigens DSM 14469, a genome-scale metabolic model of Marvinbryantia formatexigens DSM 14469. It holds 18 reactions and 32 genes.
The model file names no subsystems; reactions are grouped by the subsystem or pathway that their identifiers have in BiGG, VMH, KEGG or MetaCyc, so a group may be only a fragment of its pathway.

1. Alcohol dehydrogenase (ethanol, NADP) (ALCD2y), EC 1.1.1.1, 1.1.1.184, 1.1.1.2
   Ethanol + Nicotinamide adenine dinucleotide phosphate <-> Acetaldehyde + H+ + Nicotinamide adenine dinucleotide phosphate - reduced  (cytosol)
   Genes: WP_006863815.1 or WP_006863911.1

2. Enolase (ENO), EC 4.2.1.11
   D-Glycerate 2-phosphate <-> H2O + Phosphoenolpyruvate  (cytosol)
   Genes: WP_006863389.1 or WP_040783821.1

3. Pyruvate kinase (PYK), EC 2.7.1.40
   ADP + H+ + Phosphoenolpyruvate -> ATP + Pyruvate  (cytosol)
   Genes: WP_006863977.1

4. L-lactate dehydrogenase (LDH_L), EC 1.1.1.27
   L-Lactate + Nicotinamide adenine dinucleotide <-> H+ + Nicotinamide adenine dinucleotide - reduced + Pyruvate  (cytosol)
   Genes: WP_006861143.1

5. Phosphoglycerate mutase (PGM), EC 5.4.2.12
   D-Glycerate 2-phosphate <-> 3-Phospho-D-glycerate  (cytosol)
   Genes: WP_006861896.1 or WP_006864391.1 or WP_040784530.1 or WP_040784581.1 or WP_040784605.1

6. Phosphoglycerate kinase (PGK), EC 2.7.2.3
   3-Phospho-D-glycerate + ATP <-> 3-Phospho-D-glyceroyl phosphate + ADP  (cytosol)
   Genes: WP_006862577.1 or WP_006863552.1

7. Glyceraldehyde-3-phosphate dehydrogenase (GAPD), EC 1.2.1.59
   Glyceraldehyde 3-phosphate + Nicotinamide adenine dinucleotide + Phosphate <-> 3-Phospho-D-glyceroyl phosphate + H+ + Nicotinamide adenine dinucleotide - reduced  (cytosol)
   Genes: WP_040784692.1

8. Fructose-bisphosphate aldolase (FBA), EC 4.1.2.13
   D-Fructose 1,6-bisphosphate <-> Dihydroxyacetone phosphate + Glyceraldehyde 3-phosphate  (cytosol)
   Genes: WP_006861124.1 or WP_040781987.1 or WP_040783792.1

9. Triose-phosphate isomerase (TPI), EC 5.3.1.1
   Dihydroxyacetone phosphate <-> Glyceraldehyde 3-phosphate  (cytosol)
   Genes: WP_006862577.1 or WP_006863553.1

10. Glucose-6-phosphate phosphatase (G6PP), EC 3.1.3.9
   D-Glucose 6-phosphate + H2O -> D-Glucose + Phosphate  (cytosol)
   Genes: WP_006860445.1

11. Hexokinase (D-glucose:ATP) (HEX1), EC 2.7.1.2
   ATP + D-Glucose -> ADP + D-Glucose 6-phosphate + H+  (cytosol)
   Genes: WP_006859996.1 or WP_006861487.1 or WP_006862712.1

12. Glucose-6-phosphate isomerase (PGI), EC 5.3.1.9
   D-Glucose 6-phosphate <-> D-Fructose 6-phosphate  (cytosol)
   Genes: WP_006859840.1

13. Phosphofructokinase (PFK), EC 2.7.1.11
   ATP + D-Fructose 6-phosphate -> ADP + D-Fructose 1,6-bisphosphate + H+  (cytosol)
   Genes: WP_006861557.1 or WP_006864397.1

14. 1,4-alpha-glucan branching enzyme (glycogen -> bglycogen) (GLBRAN2), EC 2.4.1.18
   Glycogen -> Branching glycogen  (cytosol)
   Genes: WP_006861877.1

15. Glycogen phosphorylase (GLCP2), EC 2.4.1.1
   Branching glycogen + Phosphate -> D-Glucose 1-phosphate  (cytosol)
   Genes: WP_006861368.1 or WP_006863225.1

16. Glucose-1-phosphate adenylyltransferase (GLGC), EC 2.7.7.27
   ATP + D-Glucose 1-phosphate + H+ -> ADPglucose + Diphosphate  (cytosol)
   Genes: WP_006860079.1 or WP_040781318.1 or WP_040785568.1

17. Glycogen synthase (ADPGlc) (GLCS1), EC 2.4.1.21
   ADPglucose -> ADP + Glycogen + H+  (cytosol)
   Genes: WP_006863541.1

18. Glycogen phosphorylase (GLCP)
   Glycogen + Phosphate -> D-Glucose 1-phosphate  (cytosol)
   Genes: WP_006861368.1 or WP_006861877.1 or WP_006863225.1